# ABC transporters - Candidatus Kinetoplastidibacterium blastocrithidiae TCC012E
KEGG pathway kbt02010
Organism: Candidatus Kinetoplastidibacterium blastocrithidiae TCC012E (Prokaryotes > Bacteria > Betaproteobacteria > Kinetoplastidibacterium)
Derived from the reference map by orthology, which does not show that the pathway is active here.
Class: Environmental Information Processing > Membrane transport

[Interactions and regulation (reference wiring, genes placed by orthology)]
* Key: -> activation, -| inhibition, => induced expression, =| repressed expression, --- binding, -+- dissociation, ..> indirect effect, -/- lost interaction, ... state change.
* Lipoprotein is linked to the complex of BCUE_0545 [lolD] + BCUE_0544 [lolC_E_F] (relation type not given)
* Lipopolysaccharide is linked to the complex of BCUE_0084 [lptB] + BCUE_0043 [lptG] + BCUE_0714 [lptF] (relation type not given)
* Phospholipid is linked to the complex of BCUE_0243 [mlaF] + BCUE_0241 [mlaE] + BCUE_0238 [mlaC] + BCUE_0240 [mlaD] (relation type not given)

[Genes]
* BCUE_0243: phospholipid/cholesterol/gamma-HCH transport system ATP-binding protein [K02065]
* BCUE_0241: phospholipid/cholesterol/gamma-HCH transport system permease protein [K02066]
* BCUE_0240: phospholipid/cholesterol/gamma-HCH transport system substrate-binding protein [K02067]
* BCUE_0084: ABC transporter related protein [K06861; EC 7.5.2.5]
* BCUE_0714: lipopolysaccharide export system permease protein [K07091]
* BCUE_0238: phospholipid transport system substrate-binding protein [K07323]
* BCUE_0544: lipoprotein-releasing system permease protein [K09808]
* BCUE_0545: lipoprotein-releasing system ATP-binding protein [K09810; EC 7.6.2.-]
* BCUE_0428: subfamily B ATP-binding cassette protein MsbA [K11085; EC 7.5.2.6]
* BCUE_0043: lipopolysaccharide export system permease protein [K11720]
* BCUE_0076: ATP-binding cassette, subfamily C, bacterial CydC [K16012]
* BCUE_0077: ATP-binding cassette, subfamily C, bacterial CydD [K16013]
* BCUE_0020: ATP-binding cassette, subfamily B, multidrug efflux pump [K18893]
